One subsystem of Path2Models BMID000000142255, a genome-scale metabolic model of Helicobacter pylori (strain Cuz20): 22 reactions and 14 genes.
The model assigns no subsystems; reactions are grouped by the KEGG pathway of their KEGG reaction, so a group may be only a fragment of its pathway. Arrows are two-way because the pipeline did not curate directions.

1. N6-(1,2-dicarboxyethyl)AMP AMP-lyase (fumarate-forming), EC 4.3.2.2
   AMP + fumarate(2-) ⇌ N(6)-(1,2-dicarboxylatoethyl)-AMP(4-)  (intracellular)
   Genes: HPCU_05635
   KEGG R01083

2. IMP:L-aspartate ligase (GDP-forming), EC 6.3.4.4
   H(+) + IMP(2-) + L-aspartate(1-) + GTP ⇌ 2 H(+) + GDP(2-) + N(6)-(1,2-dicarboxylatoethyl)-AMP(4-) + phosphate  (intracellular)
   Genes: HPCU_01600
   KEGG R01135

3. hydrogen-carbonate:L-glutamine amido-ligase (ADP-forming, carbamate-phosphorylating), EC 6.3.5.5
   H2O + 2 ATP + L-glutamine zwitterion + bicarbonate ⇌ 2 H(+) + carbamoyl phosphate(2-) + 2 ADP + L-glutamate + phosphate  (intracellular)
   Genes: HPCU_04830 or HPCU_06290
   KEGG R00575

4. carbamoyl-phosphate:L-aspartate carbamoyltransferase, EC 2.1.3.2
   H(+) + N-carbamoyl-L-aspartate(2-) + phosphate ⇌ carbamoyl phosphate(2-) + L-aspartate(1-)  (intracellular)
   Genes: HPCU_02145
   KEGG R01397

5. L-Asparagine amidohydrolase, EC 3.5.1.1, 3.5.1.38, 3.5.5.4
   NH4(+) + L-aspartate(1-) ⇌ L-asparagine zwitterion + H2O  (intracellular)
   Genes: HPCU_03865
   KEGG R00485

6. L-aspartate:ammonia ligase (AMP-forming), EC 6.3.1.1, 6.3.5.4
   H(+) + diphosphate(3-) + AMP + L-asparagine zwitterion ⇌ NH4(+) + ATP + L-aspartate(1-)  (intracellular)
   Genes: HPCU_03865
   KEGG R00483

7. L-Aspartate:2-oxoglutarate aminotransferase, EC 2.6.1.1
   oxaloacetate + L-glutamate ⇌ 2-oxoglutarate + L-aspartate(1-)  (intracellular)
   Genes: HPCU_03630
   KEGG R00355

8. L-Glutamate:NADP+ oxidoreductase (deaminating), EC 1.4.1.13, 1.4.1.2, 1.4.1.3, 1.4.1.4
   H2O + NADP(+) + L-glutamate ⇌ H(+) + NH4(+) + 2-oxoglutarate + NADPH  (intracellular)
   Genes: HPCU_05445 or HPCU_03630
   KEGG R00248

9. L-glutamate:NAD+ oxidoreductase (deaminating), EC 1.4.1.2, 1.4.1.3, 1.4.1.4
   H2O + NAD(+) + L-glutamate ⇌ H(+) + NADH(2-) + NH4(+) + 2-oxoglutarate  (intracellular)
   Genes: HPCU_05445 or HPCU_03630
   KEGG R00243

10. L-glutamate:NAD+ oxidoreductase (transaminating), EC 1.4.1.14
   H(+) + NADH(2-) + 2-oxoglutarate + L-glutamine zwitterion ⇌ NAD(+) + 2 L-glutamate  (intracellular)
   Genes: HPCU_03630 or HPCU_05445
   KEGG R00093

11. L-Glutamate:ammonia ligase (ADP-forming), EC 6.3.1.2
   H(+) + L-glutamine zwitterion + ADP + phosphate ⇌ NH4(+) + ATP + L-glutamate  (intracellular)
   Genes: HPCU_02790
   KEGG R00253

12. (S)-1-pyrroline-5-carboxylate:NAD+ oxidoreductase, EC 1.5.1.-, 1.5.1.12
   2 H2O + (S)-1-pyrroline-5-carboxylate + NAD(+) ⇌ H(+) + NADH(2-) + L-glutamate  (intracellular)
   Genes: HPCU_00265
   KEGG R00707

13. (S)-1-pyrroline-5-carboxylate:NADP+ oxidoreductase, EC 1.5.1.12
   2 H2O + (S)-1-pyrroline-5-carboxylate + NADP(+) ⇌ H(+) + NADPH + L-glutamate  (intracellular)
   Genes: HPCU_00265
   KEGG R00708

14. L-glutamine:D-fructose-6-phosphate isomerase (deaminating), EC 2.6.1.16
   L-glutamine zwitterion + beta-D-fructofuranose 6-phosphate(2-) ⇌ 2-ammonio-2-deoxy-D-glucopyranose 6-phosphate(1-) + L-glutamate  (intracellular)
   Genes: HPCU_07695 or HPCU_06435
   KEGG R00768

15. L-Glutamine amidohydrolase, EC 1.4.1.13, 1.4.7.1, 3.5.1.2, 3.5.1.38, 4.3.3.6, 6.3.5.4, 6.3.5.5
   H2O + L-glutamine zwitterion ⇌ NH4(+) + L-glutamate  (intracellular)
   Genes: HPCU_02790
   KEGG R00256

16. L-aspartate:L-glutamine amido-ligase (AMP-forming), EC 6.3.5.4
   H2O + ATP + L-glutamine zwitterion + L-aspartate(1-) ⇌ H(+) + diphosphate(3-) + AMP + L-asparagine zwitterion + L-glutamate  (intracellular)
   Genes: HPCU_03865
   KEGG R00578

17. L-Glutamate:NADP+ oxidoreductase (transaminating), EC 1.4.1.13
   H(+) + 2-oxoglutarate + L-glutamine zwitterion + NADPH ⇌ NADP(+) + 2 L-glutamate  (intracellular)
   Genes: HPCU_03630 or HPCU_05445
   KEGG R00114

18. L-Alanine:2-oxoglutarate aminotransferase, EC 2.6.1.2
   pyruvate + L-glutamate ⇌ 2-oxoglutarate + L-alanine zwitterion  (intracellular)
   Genes: HPCU_07755 or HPCU_03630
   KEGG R00258

19. L-Alanine:NAD+ oxidoreductase (deaminating), EC 1.4.1.1
   H2O + L-alanine zwitterion + NAD(+) ⇌ H(+) + NADH(2-) + NH4(+) + pyruvate  (intracellular)
   Genes: HPCU_07755
   KEGG R00396

20. L-Aspartate ammonia-lyase, EC 3.5.1.38, 4.3.1.1
   NH4(+) + fumarate(2-) ⇌ L-aspartate(1-)  (intracellular)
   Genes: HPCU_03525
   KEGG R00490

21. L-alanine:oxaloacetate aminotransferase, EC 2.6.1.12
   pyruvate + L-aspartate(1-) ⇌ L-alanine zwitterion + oxaloacetate  (intracellular)
   Genes: HPCU_07755
   KEGG R00400

22. L-Alanine:glyoxylate aminotransferase, EC 2.6.1.44
   pyruvate + glycine ⇌ L-alanine zwitterion + glyoxylate  (intracellular)
   Genes: HPCU_07755
   KEGG R00369

Subsystem: Alanine, aspartate and glutamate metabolism